# Cardiolipin Biosynthesis CL(18:1(9Z)/20:5(5Z,8Z,11Z,14Z,17Z)/18:0/20:3(11Z,14Z,17Z)) (SMP0215765)

Organism: Homo sapiens
Category: Metabolite Pathway / Metabolic

## Description
Cardiolipin (CL) is an important component of the inner mitochondrial membrane where it constitutes about 20% of the total lipid composition. It is essential for the optimal function of numerous enzymes that are involved in mitochondrial energy metabolism (Wikipedia). Cardiolipin biosynthesis occurs mainly in the mitochondria, but there also exists an alternative synthesis route for CDP-diacylglycerol that takes place in the endoplasmic reticulum. This second route may supplement this pathway. All membrane-localized enzymes are coloured dark green in the image. First, dihydroxyacetone phosphate (or glycerone phosphate) from glycolysis is used by the cytosolic enzyme glycerol-3-phosphate dehydrogenase [NAD(+)] to synthesize sn-glycerol 3-phosphate. Second, the mitochondrial outer membrane enzyme glycerol-3-phosphate acyltransferase esterifies an acyl-group to the sn-1 position of sn-glycerol 3-phosphate to form 1-acyl-sn-glycerol 3-phosphate (lysophosphatidic acid or LPA). Third, the enzyme 1-acyl-sn-glycerol-3-phosphate acyltransferase converts LPA into phosphatidic acid (PA or 1,2-diacyl-sn-glycerol 3-phosphate) by esterifying an acyl-group to the sn-2 position of the glycerol backbone. PA is then transferred to the inner mitochondrial membrane to continue cardiolipin synthesis. Fourth, magnesium-dependent phosphatidate cytidylyltransferase catalyzes the conversion of PA into CDP-diacylglycerol. Fifth, CDP-diacylglycerol--glycerol-3-phosphate 3-phosphatidyltransferase synthesizes phosphatidylglycerophosphate (PGP). Sixth, phosphatidylglycerophosphatase and protein-tyrosine phosphatase dephosphorylates PGP to form phosphatidylglycerol (PG). Last, cardiolipin synthase catalyzes the synthesis of cardiolipin by transferring a phosphatidyl group from a second CDP-diacylglycerol to PG. It requires a divalent metal cation cofactor.

## Reactions among these elements
1. Dihydroxyacetone phosphate + NADH => Glycerol 3-phosphate + NAD; enzyme: Glycerol-3-phosphate dehydrogenase [NAD(+)], cytoplasmic (GPD1)
2. CDP-DG(18:1(9Z)/20:5(5Z,8Z,11Z,14Z,17Z)) + Glycerol 3-phosphate => PGP(18:1(9Z)/20:5(5Z,8Z,11Z,14Z,17Z)) + Cytidine monophosphate; enzyme: CDP-diacylglycerol--glycerol-3-phosphate 3-phosphatidyltransferase, mitochondrial
3. Oleoyl-CoA + Glycerol 3-phosphate => Coenzyme A + LysoPA(18:1(9Z)/0:0); enzyme: Glycerol-3-phosphate acyltransferase (GPAM), glycerol-3-phosphate acyltransferase
4. LysoPA(18:1(9Z)/0:0) + Eicosapentaenoyl-CoA => Coenzyme A + PA(18:1(9Z)/20:5(5Z,8Z,11Z,14Z,17Z)); enzyme: 1-Acyl-sn-glycerol-3-phosphate acyltransferase epsilon

## Proteins
Glycerol-3-phosphate dehydrogenase [NAD(+)], cytoplasmic (GPD1, P21695); 1-Acyl-sn-glycerol-3-phosphate acyltransferase epsilon (AGPAT5, Q9NUQ2); Phosphatidate cytidylyltransferase 2 (CDS2, O95674); CDP-diacylglycerol--glycerol-3-phosphate 3-phosphatidyltransferase, mitochondrial (PGS1, Q32NB8); Phosphatidylglycerophosphatase and protein-tyrosine phosphatase 1 (PTPMT1, Q8WUK0); Cardiolipin synthase (CRLS1, Q9UJA2)

## Metabolites
CDP-DG(18:1(9Z)/20:5(5Z,8Z,11Z,14Z,17Z)); Cytidine monophosphate; Cytidine triphosphate; Dihydroxyacetone phosphate; Eicosapentaenoyl-CoA; Glycerol 3-phosphate; LysoPA(18:1(9Z)/0:0); NAD; NADH; Oleoyl-CoA; PA(18:1(9Z)/20:5(5Z,8Z,11Z,14Z,17Z)); PG(16:0/16:0); PGP(18:1(9Z)/20:5(5Z,8Z,11Z,14Z,17Z))

## References
PMID 16678169, PMID 21173190, PMID 22409430, PMID 18238778, PMID 24549054, PMID 7772607, PMID 14702039, PMID 17974005